One subsystem of iJB785_no_zero_flux_flipped (pnnl-predictive-phenomics/syn_bmca), a genome-scale metabolic model of an organism or community that the file does not name: 8 reactions and 9 genes.
The model file names no subsystems; reactions are grouped by the subsystem or pathway that their identifiers have in BiGG, VMH, KEGG or MetaCyc, so a group may be only a fragment of its pathway.

1. UDPglucose 4-epimerase, EC 5.1.3.2
   UDPglucose <=> UDPgalactose  (cytosol)
   Genes: SYNPCC7942_RS01630

2. Phosphoglucomutase, EC 5.4.2.2, 5.4.2.8, 5.4.2.5
   D-Glucose 6-phosphate <=> D-Glucose 1-phosphate  (cytosol)
   Genes: SYNPCC7942_RS00790

3. Glycerol-3-phosphate dehydrogenase (NADP), EC 1.1.1.94
   Dihydroxyacetone phosphate + H+ + NADPH <=> Glycerol 3-phosphate + NADP+  (cytosol)
   Genes: SYNPCC7942_RS12805

4. Mannose-6-phosphate isomerase, EC 5.3.1.8
   D-Fructose 6-phosphate <=> D-Mannose 6-phosphate  (cytosol)
   Genes: SYNPCC7942_RS08205

5. Phosphomannomutase, EC 5.4.2.8
   D-Mannose 6-phosphate <=> D-Mannose 1-phosphate  (cytosol)
   Genes: SYNPCC7942_RS06495

6. Phosphoglycolate phosphatase, EC 3.1.3.18
   2-Phosphoglycolate + H2O => Glycolate + Phosphate  (cytosol)
   Genes: SYNPCC7942_RS13310

7. Arabinose-5-phosphate isomerase, EC 5.3.1.13
   D-Ribulose 5-phosphate <=> D-Arabinose 5-phosphate  (cytosol)
   Genes: SYNPCC7942_RS11645

8. Alcohol dehydrogenase (methanol), EC 1.1.1.244
   Methanol + NAD+ => Formaldehyde + H+ + NADH  (cytosol)
   Genes: SYNPCC7942_RS11615 or SYNPCC7942_RS08430

Subsystem: Alternate Carbon Metabolism